Lactobacillus salivarius strain NCIMB8818 (Tjmoutinho/Lactobacillus): Glycerophospholipid metabolism
Organism: Ligilactobacillus salivarius
10 reactions and 9 genes.
The model file names no subsystems; reactions are grouped by the subsystem or pathway that their identifiers have in BiGG, VMH, KEGG or MetaCyc, so a group may be only a fragment of its pathway.

1. sn-Glycero-3-phosphocholine glycerophosphohydrolase (rxn00758_c), EC 3.1.4.2, 3.1.4.46
   H2O + Glycerophosphocholine => H+ + Glycerol-3-phosphate + Choline  (cytosol)
   Genes: 1624__SBML_DOT.SBML_DOT__peg_._1331 or 1624__SBML_DOT.SBML_DOT__peg_._1426

2. sn-Glycerol-3-phosphate:NADP+ 2-oxidoreductase (rxn00612_c), EC 1.1.1.94
   NADP + Glycerol-3-phosphate <=> NADPH + H+ + Glycerone-phosphate  (cytosol)
   Genes: 1624__SBML_DOT.SBML_DOT__peg_._1236 or 1624__SBML_DOT.SBML_DOT__peg_._1236

3. sn-Glycerol-3-phosphate:NAD+ 2-oxidoreductase (rxn00611_c), EC 1.1.1.8, 1.1.1.94
   NAD + Glycerol-3-phosphate <=> NADH + H+ + Glycerone-phosphate  (cytosol)
   Genes: 1624__SBML_DOT.SBML_DOT__peg_._1236 or 1624__SBML_DOT.SBML_DOT__peg_._1236

4. Acyl-CoA:glycerone-phosphate O-acyltransferase (rxn05919_c), EC 2.3.1.42
   Glycerone-phosphate + Acyl-CoA <=> CoA + Acylglycerone phosphate  (cytosol)
   Genes: 1624__SBML_DOT.SBML_DOT__peg_._1323

5. sn-Glycerol-3-phosphate:(acceptor) 2-oxidoreductase (rxn00616_c), EC 1.1.5.3, 1.1.99.5
   FAD + H+ + Glycerol-3-phosphate <=> Glycerone-phosphate + FADH2  (cytosol)
   Genes: 1624__SBML_DOT.SBML_DOT__peg_._765

6. sn-Glycero-3-phosphoethanolamine glycerophosphohydrolase (rxn01073_c), EC 3.1.4.2, 3.1.4.46
   H2O + Glycerophosphoethanolamine <=> H+ + Glycerol-3-phosphate + Aminoethanol  (cytosol)
   Genes: 1624__SBML_DOT.SBML_DOT__peg_._1331 or 1624__SBML_DOT.SBML_DOT__peg_._1426

7. CTP:sn-glycerol-3-phosphate cytidylyltransferase (rxn00621_c), EC 2.7.7.39
   CTP + Glycerol-3-phosphate <=> PPi + CDPglycerol  (cytosol)
   Genes: 1624__SBML_DOT.SBML_DOT__peg_._1474

8. ethanolamine ammonia-lyase (acetaldehyde-forming) (rxn00539_c), EC 4.3.1.7
   Aminoethanol <=> NH3 + Acetaldehyde  (cytosol)
   Genes: 1624__SBML_DOT.SBML_DOT__peg_._1561

9. ATP:choline phosphotransferase (rxn00751_c), EC 2.7.1.32
   ATP + Choline <=> ADP + H+ + Phosphocholine  (cytosol)
   Genes: 1624__SBML_DOT.SBML_DOT__peg_._1730

10. CTP:ethanolamine-phosphate cytidylyltransferase (rxn01479_c), EC 2.7.7.14
   CTP + Phosphoethanolamine <=> PPi + CDPethanolamine  (cytosol)
   Genes: 1624__SBML_DOT.SBML_DOT__peg_._1545